Fatty acid oxidation, peroxisome in an organism or community that the file does not name
Subsystem of Skeletal Muscle ['T1(81461)'] (ACabbia/tissueModels-distance), a genome-scale metabolic model of an organism or community that the file does not name. It holds 13 reactions and 7 genes.
The model file names no subsystems; reactions are grouped by the subsystem or pathway that their identifiers have in BiGG, VMH, KEGG or MetaCyc, so a group may be only a fragment of its pathway.

1. Beta oxidation of long chain fatty acid (FAOXC200180x)
   icosanoyl-CoA + coenzyme A(4-) + H2O + NAD(1-) + dioxygen → acetyl-CoA(4-) + hydrogen peroxide + H+ + NADH(2-) + stearoyl-CoA(4-)  (peroxisome)
   Genes: (HGNC:10606 and HGNC:119 and (HGNC:3247 or HGNC:5213)) or (HGNC:119 and (HGNC:3247 or HGNC:5213) and HGNC:82)

2. Beta oxidation of long chain fatty acid (FAOXC180x)
   coenzyme A(4-) + H2O + NAD(1-) + dioxygen + stearoyl-CoA(4-) → acetyl-CoA(4-) + hydrogen peroxide + H+ + NADH(2-) + palmitoyl-CoA(4-)  (peroxisome)
   Genes: (HGNC:10606 and HGNC:119 and (HGNC:3247 or HGNC:5213)) or (HGNC:119 and (HGNC:3247 or HGNC:5213) and HGNC:82)

3. Beta oxidation of long chain fatty acid (FAOXC2242046x)
   (7Z,10Z,13Z,16Z)-docosatetraenoyl-CoA(4-) + coenzyme A(4-) + H2O + NAD(1-) + dioxygen → acetyl-CoA(4-) + arachidonoyl-CoA(4-) + hydrogen peroxide + H+ + NADH(2-)  (peroxisome)
   Genes: (HGNC:10606 and HGNC:119 and (HGNC:3247 or HGNC:5213)) or (HGNC:119 and (HGNC:3247 or HGNC:5213) and HGNC:82)

4. Beta oxidation of long chain fatty acid (FAOXC2452253x)
   coenzyme A(4-) + H2O + NAD(1-) + dioxygen + (6Z,9Z,12Z,15Z,18Z)-tetracosapentaenoyl-CoA → acetyl-CoA(4-) + (7Z,10Z,13Z,16Z,19Z)-docosapentaenoyl-CoA(4-) + hydrogen peroxide + H+ + NADH(2-)  (peroxisome)
   Genes: (HGNC:10606 and HGNC:119 and (HGNC:3247 or HGNC:5213)) or (HGNC:119 and (HGNC:3247 or HGNC:5213) and HGNC:82)

5. Beta oxidation of long chain fatty acid (FAOXC2452256x)
   coenzyme A(4-) + H2O + NAD(1-) + dioxygen + (6Z,9Z,12Z,15Z,18Z)-tetracosapentaenoyl-CoA(4-) → acetyl-CoA(4-) + docosa-4,7,10,13,16-pentaenoyl coenzyme A + hydrogen peroxide + H+ + NADH(2-)  (peroxisome)
   Genes: (HGNC:10606 and HGNC:119 and (HGNC:3247 or HGNC:5213)) or (HGNC:119 and (HGNC:3247 or HGNC:5213) and HGNC:82)

6. Beta oxidation of long chain fatty acid (FAOXC2251836x)
   2 coenzyme A(4-) + docosa-4,7,10,13,16-pentaenoyl coenzyme A + 2 H2O + 2 NAD(1-) → 2 acetyl-CoA(4-) + 2 H+ + gamma-linolenoyl-CoA(4-) + 2 NADH(2-)  (peroxisome)
   Genes: (HGNC:119 and HGNC:3247 and HGNC:82) or (HGNC:119 and HGNC:5213 and HGNC:82)

7. Beta oxidation of long chain fatty acid (FAOXC183806x)
   5 coenzyme A(4-) + 5 H2O + gamma-linolenoyl-CoA(4-) + 5 NAD(1-) + 2 dioxygen → 5 acetyl-CoA(4-) + 2 hydrogen peroxide + 5 H+ + 5 NADH(2-) + octanoyl-CoA(4-)  (peroxisome)
   Genes: (HGNC:119 and HGNC:3247 and HGNC:82) or (HGNC:119 and HGNC:5213 and HGNC:82)

8. Beta oxidation of long chain fatty acid (FAOXC2252053x)
   coenzyme A(4-) + docosa-4,7,10,13,16-pentaenoyl coenzyme A + H2O + NAD(1-) + dioxygen → acetyl-CoA(4-) + hydrogen peroxide + H+ + NADH(2-) + (5Z,8Z,11Z,14Z,17Z)-icosapentaenoyl-CoA(4-)  (peroxisome)
   Genes: (HGNC:119 and HGNC:3247 and HGNC:82) or (HGNC:119 and HGNC:5213 and HGNC:82)

9. Beta oxidation of long chain fatty acid (FAOXC2051843x)
   coenzyme A(4-) + H2O + NAD(1-) + (5Z,8Z,11Z,14Z,17Z)-icosapentaenoyl-CoA(4-) → acetyl-CoA(4-) + H+ + NADH(2-) + (6Z,9Z,12Z,15Z)-octadecatetraenoyl-CoA(4-)  (peroxisome)
   Genes: (HGNC:119 and HGNC:3247 and HGNC:82) or (HGNC:119 and HGNC:5213 and HGNC:82)

10. Beta oxidation of long chain fatty acid (FAOXC246226x)
   coenzyme A(4-) + H2O + NAD(1-) + dioxygen + (6Z,9Z,12Z,15Z,18Z,21Z)-tetracosahexaenoyl-CoA(4-) → acetyl-CoA(4-) + docosahexaenoyl-CoA(4-) + hydrogen peroxide + H+ + NADH(2-)  (peroxisome)
   Genes: (HGNC:10606 and HGNC:119 and (HGNC:3247 or HGNC:5213)) or (HGNC:119 and (HGNC:3247 or HGNC:5213) and HGNC:82)

11. Beta oxidation of long chain fatty acid (FAOXC226205x)
   docosahexaenoyl-CoA(4-) + coenzyme A(4-) + FAD + H2O + NAD(1-) + NADPH(4-) → acetyl-CoA(4-) + FADH2(2-) + NADH(2-) + NADP(3-) + (5Z,8Z,11Z,14Z,17Z)-icosapentaenoyl-CoA(4-)  (peroxisome)
   Genes: (HGNC:10606 and HGNC:119 and HGNC:2754 and (HGNC:3247 or HGNC:5213)) or (HGNC:119 and HGNC:2754 and (HGNC:3247 or HGNC:5213) and HGNC:82)

12. Beta oxidation of long chain fatty acid (FAOXC260240x)
   coenzyme A(4-) + H2O + hexacosanoyl-CoA(4-) + NAD(1-) + dioxygen → acetyl-CoA(4-) + hydrogen peroxide + H+ + NADH(2-) + tetracosanoyl-CoA(4-)  (peroxisome)
   Genes: (HGNC:10606 and HGNC:119 and (HGNC:3247 or HGNC:5213)) or (HGNC:119 and (HGNC:3247 or HGNC:5213) and HGNC:82)

13. Phytanoyl-CoA dioxygenase, peroxisomal (PHYHx), EC 1.14.11.18
   2-oxoglutarate(2-) + dioxygen + phytanoyl-CoA(4-) → CO2 + 2-hydroxyphytanoyl-CoA(4-) + succinate(2-)  (peroxisome)
   Genes: HGNC:8940